Starch and sucrose metabolism in Gardnerella vaginalis
Subsystem of 2702.495 (emmamglass/bacterialvaginosis_interactions), a genome-scale metabolic model of Gardnerella vaginalis. It holds 9 reactions and 12 genes.
The model file names no subsystems; reactions are grouped by the subsystem or pathway that their identifiers have in BiGG, VMH, KEGG or MetaCyc, so a group may be only a fragment of its pathway.
The model names genes by KEGG entries, such as gva:HMPREF0424_1332. These are probably homologs, not this organism's own genes.

1. Isomaltose 6-alpha-D-glucanohydrolase (rxn15233_c), EC 3.2.1.10
   Brachiose + H2O <=> beta-D-Glucose + ALPHA-D-GLUCOSE  (cytosol)
   Genes: gva:HMPREF0424_1332

2. Cellobiose Glucohydrolase (rxn33580_c), EC 3.2.1.21
   CELB + H2O <=> 2 beta-D-Glucose  (cytosol)
   Genes: noa:BKM31_32915

3. maltose glucohydrolase (rxn32595_c), EC 3.2.1.20
   Maltose + H2O <=> 2 ALPHA-D-GLUCOSE  (cytosol)
   Genes: riv:Riv7116_2068

4. R06088 (rxn28256_c), EC 3.2.1.20, 3.2.1.26, 3.2.1.48
   H2O + Sucrose <=> FRUCTOSE + ALPHA-D-GLUCOSE  (cytosol)
   Genes: riv:Riv7116_2068

5. Hexokinase (rxn38344_c), EC 2.7.1.1, 2.7.1.4
   ATP + FRUCTOSE <=> ADP + H+ + 6-O-phosphonato-beta-D-fructofuranose  (cytosol)
   Genes: gva:HMPREF0424_0462

6. beta-D-Glucose 1-phosphate 1,6-phosphomutase (rxn01967_c), EC 5.4.2.6
   beta-D-Glucose 1-phosphate <=> beta-D-Glucose 6-phosphate  (cytosol)
   Genes: aarg:Aargi30884_05980

7. 1,4-alpha-D-Glucan:orthophosphate alpha-D-glucosyltransferase (rxn31426_c), EC 2.4.1.1
   Amylose + Glucose-1-phosphate <=> Starch + Phosphate  (cytosol)
   Genes: gvh:HMPREF9231_0024 or gva:HMPREF0424_1299 or gva:HMPREF0424_0251 or gva:HMPREF0424_0610 or gvg:HMPREF0421_21227 or gva:HMPREF0424_1298

8. Maltose alpha-D-glucosylmutase (rxn15226_c), EC 5.4.99.16
   Maltose <=> TRHL  (cytosol)
   Genes: gva:HMPREF0424_1294

9. D-Glucoside glucohydrolase (rxn06403_c), EC 3.2.1.21
   D-Glucoside + H2O <=> ROH + D-Glucose  (cytosol)
   Genes: noa:BKM31_32915